One subsystem of EMBL GEMs Brevibacillus agri 5 2, a genome-scale metabolic model of Brevibacillus agri 5 2: 5 reactions and 5 genes.
The model file names no subsystems; reactions are grouped by the subsystem or pathway that their identifiers have in BiGG, VMH, KEGG or MetaCyc, so a group may be only a fragment of its pathway.

1. 4 amino 5 hydroxymethyl 2 methylpyrimidine synthetase
   5-amino-1-(5-phospho-D-ribosyl)imidazole + H2O → 4-Amino-5-hydroxymethyl-2-methylpyrimidine + Glycolaldehyde + 0.5 O2 + Phosphate  (cytosol)
   Genes: thiC [WP_005834379_1]

2. Biotin synthase, EC 2.8.1.6
   Dethiobiotin + 2 Sulfur → Biotin + H+ + Hydrogen sulfide  (cytosol)
   Genes: bioB [WP_005827772_1]

3. Uroporphyrinogen methyltransferase, EC 2.1.1.107
   2 S-Adenosyl-L-methionine + Uroporphyrinogen III → 2 S-Adenosyl-L-homocysteine + 2 H+ + Dihydrosirohydrochlorin  (cytosol)
   Genes: WP_025843879.1 or WP_025847490.1

4. Sirohydrochlorin dehydrogenase  NAD, EC 1.3.1.76
   NAD+ + Dihydrosirohydrochlorin → H+ + NADH + Sirohydrochlorin  (cytosol)

5. Sirohydrochlorin ferrochetalase, EC 4.99.1.4
   Fe2+ + Sirohydrochlorin → 2 H+ + Siroheme  (cytosol)
   Genes: WP_025847508.1

Genes: thiC, bioB, WP_025847508.1, WP_025843879.1, WP_025847490.1

Subsystem: Coenzymes and prosthetic groups